M10_S153.asm1 (Gibbons-Lab/2023_cdiff_venturelli): Pyruvate metabolism
Organism: an organism or community that the file does not name
15 reactions and 31 genes.
The model file names no subsystems; reactions are grouped by the subsystem or pathway that their identifiers have in BiGG, VMH, KEGG or MetaCyc, so a group may be only a fragment of its pathway.

reaction | equation | compartment | EC | gene rule | PMID
Acetate kinase | Acetate + ATP <=> Acetyl phosphate + ADP | cytosol | 2.7.2.1, 2.7.2.15 | M10_S153_k141_23_117 | -
Acetyl-CoA synthetase | Acetate + ATP + CoA => Acetyl-CoA + AMP + Diphosphate | cytosol | 6.2.1.1 | M10_S153_k141_77_540 | -
Acetaldehyde dehydrogenase (acetylating) | Acetaldehyde + CoA + NAD+ <=> Acetyl-CoA + H+ + NADH | cytosol | 1.2.1.10 | M10_S153_k141_112_159 or M10_S153_k141_30_20 or M10_S153_k141_71_78 or M10_S153_k141_83_20 | -
Succinyl-CoA:acetate CoA transferase | Acetate + Succinyl-CoA <=> Acetyl-CoA + Succinate | cytosol | 2.8.3.18 | M10_S153_k141_77_386 | -
Lactate racemase | L-Lactate <=> D-Lactate | cytosol | 5.1.2.1 | M10_S153_k141_23_112 | -
D-lactate dehydrogenase | D-Lactate + NAD+ <=> H+ + NADH + Pyruvate | cytosol | 1.1.1.28 | M10_S153_k141_30_47 | -
D3AIBT | D-3-Amino-isobutanoate + Pyruvate <=> 2-Methyl-3-oxopropanoate + L-Alanine | cytosol | - | - | -
Pyruvate formate lyase | CoA + Pyruvate => Acetyl-CoA + Formate | cytosol | 2.3.1.54 | M10_S153_k141_23_60 or M10_S153_k141_48_136 or M10_S153_k141_48_137 or M10_S153_k141_50_104 or M10_S153_k141_50_105 | -
Sodium transport out via ABC system | ATP [cytosol] + H2O [cytosol] + Sodium [cytosol] => ADP [cytosol] + H+ [cytosol] + Sodium [extracellular space] + Phosphate [cytosol] | several | 3.6.3.15, 3.6.3.7 | M10_S153_k141_62_12 or (M10_S153_k141_112_166 and M10_S153_k141_112_167 and M10_S153_k141_112_169 and M10_S153_k141_112_170 and M10_S153_k141_112_171 and M10_S153_k141_112_172 and M10_S153_k141_57_52) | -
Oxaloacetate decarboxylase | H+ + Oxaloacetate => CO2 + Pyruvate | cytosol | 1.1.1.38, 1.1.1.40, 4.1.1.3 | M10_S153_k141_69_51 | -
PANO | H2O + Methylglyoxal + NAD+ => 2 H+ + NADH + Pyruvate | cytosol | - | M10_S153_k141_77_529 | -
Alcohol dehydrogenase  reverse rxn  acetaldehyde   ethanol | Acetaldehyde + H+ + NADH <=> Ethanol + NAD+ | cytosol | 1.1.1.1, 1.1.1.71 | M10_S153_k141_112_222 | -
Alcohol dehydrogenase (ethanol) | Ethanol + NAD+ <=> Acetaldehyde + H+ + NADH | cytosol | 1.1.1.1, 1.1.1.71 | M10_S153_k141_112_119 or M10_S153_k141_112_159 or M10_S153_k141_30_20 | -
MLG | Reduced glutathione + H+ + Methylglyoxal => S-lactoyl-glutathione | cytosol | - | M10_S153_k141_23_76 or M10_S153_k141_30_73 or M10_S153_k141_48_43 or M10_S153_k141_71_110 | -
SLGH | H2O + S-lactoyl-glutathione => Reduced glutathione + 2 H+ + D-Lactate | cytosol | - | M10_S153_k141_112_324 | -